Cardiolipin Biosynthesis CL(18:0/18:4(6Z,9Z,12Z,15Z)/18:0/18:0) (SMP0290216)

Organism: Mus musculus
Category: Metabolite Pathway / Metabolic

Summary
Cardiolipin (CL) is an important component of the inner mitochondrial membrane where it constitutes about 20% of the total lipid composition. It is essential for the optimal function of numerous enzymes that are involved in mitochondrial energy metabolism (Wikipedia). Cardiolipin biosynthesis occurs mainly in the mitochondria, but there also exists an alternative synthesis route for CDP-diacylglycerol that takes place in the endoplasmic reticulum. This second route may supplement this pathway. All membrane-localized enzymes are coloured dark green in the image. First, dihydroxyacetone phosphate (or glycerone phosphate) from glycolysis is used by the cytosolic enzyme glycerol-3-phosphate dehydrogenase [NAD(+)] to synthesize sn-glycerol 3-phosphate. Second, the mitochondrial outer membrane enzyme glycerol-3-phosphate acyltransferase esterifies an acyl-group to the sn-1 position of sn-glycerol 3-phosphate to form 1-acyl-sn-glycerol 3-phosphate (lysophosphatidic acid or LPA). Third, the enzyme 1-acyl-sn-glycerol-3-phosphate acyltransferase converts LPA into phosphatidic acid (PA or 1,2-diacyl-sn-glycerol 3-phosphate) by esterifying an acyl-group to the sn-2 position of the glycerol backbone. PA is then transferred to the inner mitochondrial membrane to continue cardiolipin synthesis. Fourth, magnesium-dependent phosphatidate cytidylyltransferase catalyzes the conversion of PA into CDP-diacylglycerol. Fifth, CDP-diacylglycerol--glycerol-3-phosphate 3-phosphatidyltransferase synthesizes phosphatidylglycerophosphate (PGP). Sixth, phosphatidylglycerophosphatase and protein-tyrosine phosphatase dephosphorylates PGP to form phosphatidylglycerol (PG). Last, cardiolipin synthase catalyzes the synthesis of cardiolipin by transferring a phosphatidyl group from a second CDP-diacylglycerol to PG. It requires a divalent metal cation cofactor.

Reactions among these elements
1. Dihydroxyacetone phosphate + NADH => Glycerol 3-phosphate + NAD; catalysed by Glycerol-3-phosphate dehydrogenase [NAD(+)], cytoplasmic (Gpd1)
2. LysoPA(18:0/0:0) + Stearidonoyl-CoA => Coenzyme A + PA(18:0/18:4(6Z,9Z,12Z,15Z)); catalysed by 1-Acyl-sn-glycerol-3-phosphate acyltransferase epsilon

Proteins
Glycerol-3-phosphate dehydrogenase [NAD(+)], cytoplasmic (Gpd1, P13707); Glycerol-3-phosphate dehydrogenase [NAD(+)], cytoplasmic (Gpd1, Q5DTS5); 1-Acyl-sn-glycerol-3-phosphate acyltransferase epsilon (Agpat5, Q9D1E8); 1-acyl-sn-glycerol-3-phosphate acyltransferase epsilon (Agpat5, Q8CGN6); Phosphatidate cytidylyltransferase 2 (Cds2, Q99L43); Phosphatidate cytidylyltransferase 2 (Cds2, Q6NSU1); CDP-diacylglycerol--glycerol-3-phosphate 3-phosphatidyltransferase, mitochondrial (Pgs1, Q8BHF7); CDP-diacylglycerol--glycerol-3-phosphate 3-phosphatidyltransferase, mitochondrial (Pgs1, Q8R4R7); Phosphatidylglycerophosphatase and protein-tyrosine phosphatase 1 (Ptpmt1, Q66GT5); Phosphatidylglycerophosphatase and protein-tyrosine phosphatase 1 (Ptpmt1, Q9D622); Glycerol-3-phosphate acyltransferase; Cardiolipin synthase

Genes in the diagram
Gpam, Crls1

Metabolites
CDP-DG(18:0/18:0); Coenzyme A; Cytidine monophosphate; Cytidine triphosphate; Dihydroxyacetone phosphate; Glycerol 3-phosphate; Heptadecanoyl-CoA; Hydrogen Ion; LysoPA(18:0/0:0); NAD; NADH; PA(18:0/18:4(6Z,9Z,12Z,15Z)); PG(16:0/16:0); Phosphate; Pyrophosphate; Stearidonoyl-CoA; Water

References
PMID 3027100, PMID 3755721, PMID 3015943, PMID 1721057, PMID 16682971, PMID 16141072